One subsystem of SRR9222002.asm1 (Gibbons-Lab/2021_microbiome_course_data), a genome-scale metabolic model of an organism or community that the file does not name: 21 reactions and 20 genes.
The model file names no subsystems; reactions are grouped by the subsystem or pathway that their identifiers have in BiGG, VMH, KEGG or MetaCyc, so a group may be only a fragment of its pathway.

- L-Alanine + (S)-Methylmalonate semialdehyde ⇌ L-3-Amino-isobutanoate + Pyruvate in the cytosol. L 3 aminoisobutyrate transaminase, encoded by k141_6_72.
- 2-Oxobutanoate + H+ + Pyruvate → (S)-2-Aceto-2-hydroxybutanoate + CO2 in the cytosol. 2-aceto-2-hydroxybutanoate synthase (EC 2.2.1.6), encoded by k141_17_37 or k141_20_224 or k141_8_7 or (k141_17_37 and k141_20_224) or (k141_17_37 and k141_8_7).
- (S)-2-Aceto-2-hydroxybutanoate + H+ + Nicotinamide adenine dinucleotide phosphate - reduced ⇌ (R)-2,3-Dihydroxy-3-methylpentanoate + Nicotinamide adenine dinucleotide phosphate in the cytosol. Ketol-acid reductoisomerase (2-Acetolactate) (EC 1.1.1.86), encoded by k141_8_4.
- (R)-2,3-Dihydroxy-3-methylpentanoate → (S)-3-Methyl-2-oxopentanoate + H2O in the cytosol. Dihydroxy-acid dehydratase (2,3-dihydroxy-3-methylpentanoate) (EC 4.2.1.9), encoded by k141_100_71 or k141_8_8.
- 2-Oxoglutarate + L-Isoleucine ⇌ (S)-3-Methyl-2-oxopentanoate + L-Glutamate in the cytosol. Isoleucine transaminase (EC 2.6.1.42), encoded by k141_19_81.
- 2-Oxoglutarate + L-Leucine ⇌ 4-Methyl-2-oxopentanoate + L-Glutamate in the cytosol. Leucine transaminase (EC 2.6.1.42, 2.6.1.6, 2.6.1.67), encoded by k141_19_81.
- 2-Oxoglutarate + L-Valine ⇌ 3-Methyl-2-oxobutanoate + L-Glutamate in the cytosol. Valine transaminase (EC 2.6.1.42, 2.6.1.6), encoded by k141_19_81 or k141_70_278.
- 3-Methyl-2-oxobutanoate + Acetyl-CoA + H2O → 3-Carboxy-3-hydroxy-4-methylpentanoate + Coenzyme A + H+ in the cytosol. 2-isopropylmalate synthase (EC 2.3.3.13), encoded by k141_33_3 or k141_33_6.
- 2-Isopropylmaleate + H2O ⇌ 3-Carboxy-3-hydroxy-4-methylpentanoate in the cytosol. 2-isopropylmalate hydratase (EC 4.2.1.33), encoded by k141_33_4 or k141_33_5 or (k141_33_4 and k141_33_5).
- 3-Methyl-2-oxobutanoate + L-Alanine ⇌ Pyruvate + L-Valine in the cytosol. Valine-pyruvate aminotransferase (EC 2.6.1.66), encoded by k141_75_21.
- H+ + 2 Pyruvate → (S)-2-Acetolactate + CO2 in the cytosol. Acetolactate synthase (EC 2.2.1.6), encoded by k141_17_37 or k141_20_224 or k141_8_7 or (k141_17_37 and k141_20_224) or (k141_17_37 and k141_8_7).
- (R)-2,3-Dihydroxy-3-methylbutanoate + Nicotinamide adenine dinucleotide phosphate ⇌ (S)-2-Acetolactate + H+ + Nicotinamide adenine dinucleotide phosphate - reduced in the cytosol. Ketol-acid reductoisomerase (2,3-dihydroxy-3-methylbutanoate) (EC 1.1.1.383, 1.1.1.86), encoded by k141_8_4.
- 2 Isobutyryl-CoA + O2 → 2 2-Methylprop-2-enoyl-CoA + 2 H2O in the cytosol. Acyl CoA dehydrogenase  isobutyryl CoA (EC 1.3.99.2), encoded by k141_42_87.
- (R)-2,3-Dihydroxy-3-methylbutanoate → 3-Methyl-2-oxobutanoate + H2O in the cytosol. Dihydroxy-acid dehydratase (2,3-dihydroxy-3-methylbutanoate) (EC 4.2.1.9), encoded by k141_100_71 or k141_8_8.
- 3-Carboxy-2-hydroxy-4-methylpentanoate + Nicotinamide adenine dinucleotide → 3-Carboxy-4-methyl-2-oxopentanoate + H+ + Nicotinamide adenine dinucleotide - reduced in the cytosol. 3-isopropylmalate dehydrogenase (EC 1.1.1.85), encoded by k141_33_8 or k141_69_78.
- 3-Carboxy-4-methyl-2-oxopentanoate + H+ → 4-Methyl-2-oxopentanoate + CO2 in the cytosol. 2-Oxo-4-methyl-3-carboxypentanoate decarboxylation (EC 1.1.1.85), encoded by k141_33_8 or k141_69_78 (can also be spontaneous).
- 3-Carboxy-2-hydroxy-4-methylpentanoate ⇌ 2-Isopropylmaleate + H2O in the cytosol. 3-isopropylmalate dehydratase (EC 4.2.1.33), encoded by k141_33_4 or k141_33_5 or (k141_33_4 and k141_33_5).
- 3-Methylbutanoic acid + ATP + Coenzyme A → AMP + Isovaleryl-CoA + Diphosphate in the cytosol. Isovaleryl CoA synthetase, encoded by k141_60_78.
- Flavin adenine dinucleotide oxidized + 2-methylbutanoyl-CoA → Trans-2-Methylbut-2-enoyl-CoA + Flavin adenine dinucleotide reduced + 4 H+ in the cytosol. MB2CFO, encoded by k141_42_87.
- L-Threonine → 2-Oxobutanoate + Ammonium in the cytosol. L-threonine deaminase (EC 4.3.1.19), encoded by k141_62_20 or k141_7_20 or k141_8_7.
- 2-Oxobutanoate + Hydroxy ethyl Thiamin diphosphate → (S)-2-Aceto-2-hydroxybutanoate + Thiamine diphosphate in the cytosol. Isoleucine biosynthesi step i, encoded by k141_8_7.

Subsystem: Valine, leucine, and isoleucine metabolism